One subsystem of GCA_000297775.1 (dienerlab/2026_strain_course), a genome-scale metabolic model of an organism or community that the file does not name: 3 reactions and 4 genes.

1. ATP phosphohydrolase (protein-secreting), EC 7.1.2.2
   H2O + ATP => Phosphate + H+ + ADP  (cytosol)
   Genes: JH815514_1_274 or JH815517_1_63

2. xenobiotic-transporting ATPase, EC 7.6.2.2
   H2O [cytosol] + ATP [cytosol] + Puromycin [cytosol] => Phosphate [cytosol] + H+ [cytosol] + ADP [cytosol] + Puromycin [extracellular space]
   Genes: JH815515_1_298 or JH815515_1_299

3. Clavulanate-exporting ATPase, EC 7.6.2.2
   H2O [cytosol] + ATP [cytosol] + Clavulanate [cytosol] => Phosphate [cytosol] + H+ [cytosol] + ADP [cytosol] + Clavulanate [extracellular space]
   Genes: JH815515_1_298 or JH815515_1_299

Genes: JH815514_1_274, JH815517_1_63, JH815515_1_298, JH815515_1_299

Subsystem: oleandomycin activation/inactivation